Pathway: Pyrimidine metabolism - Flagellimonas sp. HMM57
KEGG pathway flg00240
Organism: Flagellimonas sp. HMM57 (Prokaryotes > Bacteria > Bacteroidota > Flagellimonas)
The steps and any description are KEGG's general ones. This genome's genes are matched to them by orthology.
Class: Metabolism > Nucleotide metabolism

## Deoxyribonucleotide biosynthesis, ADP/GDP/CDP/UDP => dATP/dGTP/dCTP/dUTP (module M00053, complete in this genome)
1) ADP => dADP. dADP + Thioredoxin disulfide + H2O <=> Thioredoxin + ADP (R02017, EC 1.17.4.1). Catalysed by ribonucleoside-diphosphate reductase alpha chain: LV716_06625, LV716_08440; ribonucleoside-diphosphate reductase beta chain: LV716_06630, LV716_08445.
2) dADP => dATP. ATP + dADP <=> ADP + dATP (R01137, EC 2.7.4.6). Catalysed by nucleoside-diphosphate kinase: LV716_13535.
3) New starting compound: GDP => dGDP. dGDP + Thioredoxin disulfide + H2O <=> GDP + Thioredoxin (R02019, EC 1.17.4.1). Catalysed by ribonucleoside-diphosphate reductase alpha chain: LV716_06625, LV716_08440; ribonucleoside-diphosphate reductase beta chain: LV716_06630, LV716_08445.
4) dGDP => dGTP. ATP + dGDP <=> ADP + dGTP (R01857, EC 2.7.4.6). Catalysed by nucleoside-diphosphate kinase: LV716_13535.
5) New starting compound: CDP => dCDP. dCDP + Thioredoxin disulfide + H2O <=> Thioredoxin + CDP (R02024, EC 1.17.4.1). Catalysed by ribonucleoside-diphosphate reductase alpha chain: LV716_06625, LV716_08440; ribonucleoside-diphosphate reductase beta chain: LV716_06630, LV716_08445.
6) dCDP <=> dCTP. ATP + dCDP <=> ADP + dCTP (R02326, EC 2.7.4.6). Catalysed by nucleoside-diphosphate kinase: LV716_13535.
7) New starting compound: UDP => dUDP. dUDP + Thioredoxin disulfide + H2O <=> Thioredoxin + UDP (R02018, EC 1.17.4.1). Catalysed by ribonucleoside-diphosphate reductase alpha chain: LV716_06625, LV716_08440; ribonucleoside-diphosphate reductase beta chain: LV716_06630, LV716_08445.
8) dUDP <=> dUTP. ATP + dUDP <=> ADP + dUTP (R02331, EC 2.7.4.6). Catalysed by nucleoside-diphosphate kinase: LV716_13535.

## De novo pyrimidine biosynthesis, glutamine (+ PRPP) => UMP (module M00051, partly present)
1) L-Glutamine => Carbamoyl phosphate. 2 ATP + L-Glutamine + HCO3- + H2O <=> 2 ADP + Orthophosphate + L-Glutamate + Carbamoyl phosphate (R00575, EC 6.3.5.5). Catalysed by carbamoyl-phosphate synthase large subunit: carB (LV716_14790), LV716_18035; carbamoyl-phosphate synthase small subunit: carA (LV716_11940).
2) Carbamoyl phosphate => N-Carbamoyl-L-aspartate. Carbamoyl phosphate + L-Aspartate <=> Orthophosphate + N-Carbamoyl-L-aspartate (R01397, EC 2.1.3.2). Catalysed by aspartate carbamoyltransferase catalytic subunit: LV716_00585.
3) N-Carbamoyl-L-aspartate <=> (S)-Dihydroorotate. (S)-Dihydroorotate + H2O <=> N-Carbamoyl-L-aspartate (R01993, EC 3.5.2.3). Catalysed by dihydroorotase: LV716_09890, LV716_17175.
4) (S)-Dihydroorotate <=> Orotate. (S)-Dihydroorotate + Quinone <=> Orotate + Hydroquinone (R01868, EC 1.3.5.2). Catalysed by dihydroorotate dehydrogenase: LV716_12860.
5) Orotate + 5-Phospho-alpha-D-ribose 1-diphosphate <=> Orotidine 5'-phosphate. Orotidine 5'-phosphate + Diphosphate <=> Orotate + 5-Phospho-alpha-D-ribose 1-diphosphate (R01870, EC 2.4.2.10). Catalysed by orotate phosphoribosyltransferase: pyrE (LV716_02330).
6) Orotidine 5'-phosphate => UMP. Orotidine 5'-phosphate <=> UMP + CO2 (R00965, EC 4.1.1.23). Catalysed by orotidine-5'-phosphate decarboxylase: pyrF (LV716_12625).

## Pyrimidine deoxyribonucleotide biosynthesis, UDP => dTTP (module M00938, partly present)
1) UDP => dUDP. Reaction R02018 (LV716_06625, LV716_08440, LV716_06630, LV716_08445), as in step 7 of module M00053.
2) dUDP <=> dUTP. Reaction R02331 (LV716_13535), as in step 8 of module M00053.
3) dUTP => dUMP. dUTP + H2O <=> dUMP + Diphosphate (R02100, EC 3.6.1.23). Catalysed by dUTP diphosphatase: dut (LV716_07215).
4) dUMP => dTMP. dUMP + 5,10-Methylenetetrahydrofolate <=> Dihydrofolate + dTMP (R02101, EC 2.1.1.45). Catalysed by thymidylate synthase: LV716_03610.
5) dTMP => dTDP. Reaction R02094. No gene is listed for this step.
6) dTDP <=> dTTP. ATP + dTDP <=> ADP + dTTP (R02093, EC 2.7.4.6). Catalysed by nucleoside-diphosphate kinase: LV716_13535.

## Pyrimidine ribonucleotide biosynthesis, UMP => UDP/UTP,CDP/CTP (module M00052, partly present)
1) UMP <=> UDP. ATP + UMP <=> ADP + UDP (R00158, EC 2.7.4.22). Catalysed by uridylate kinase: pyrH (LV716_04315).
2) UDP <=> UTP. ATP + UDP <=> ADP + UTP (R00156, EC 2.7.4.6). Catalysed by nucleoside-diphosphate kinase: LV716_13535.
3) UTP => CTP. Reaction R00571 or R00573. No gene is listed for this step.
4) CTP <=> CDP. ATP + CDP <=> ADP + CTP (R00570, EC 2.7.4.6). Catalysed by nucleoside-diphosphate kinase: LV716_13535.

## Further reactions
- 3-Oxopropanoate => 3-Hydroxypropanoate. 3-Hydroxypropanoate + NADP+ <=> 3-Oxopropanoate + NADPH + H+ (R09289, EC 1.1.1.-). Catalysed by 3-hydroxy acid dehydrogenase / malonic semialdehyde reductase: LV716_08865.
- Uracil => UMP. UMP + Diphosphate <=> Uracil + 5-Phospho-alpha-D-ribose 1-diphosphate (R00966, EC 2.4.2.9). Catalysed by pyrimidine operon attenuation protein / uracil phosphoribosyltransferase: pyrR (LV716_00590), LV716_01135.
- UMP => Uridine. UMP + H2O <=> Uridine + Orthophosphate (R00963, EC 3.1.3.5). Catalysed by 5'-nucleotidase: LV716_15185; 5'/3'-nucleotidase: surE (LV716_10530).
- Uridine => UMP. ATP + Uridine <=> ADP + UMP (R00964, EC 2.7.1.48). Catalysed by uridine kinase: udk (LV716_13645).
- Uridine => UMP. UTP + Uridine <=> UDP + UMP (R00967). Catalysed by uridine kinase: udk.
- Uridine => UMP. GTP + Uridine <=> GDP + UMP (R00968, EC 2.7.1.48). Catalysed by uridine kinase: udk.
- Uridine => UMP. ITP + Uridine <=> IDP + UMP (R00970). Catalysed by uridine kinase: udk.
- Uridine <=> Uracil. Uridine + Orthophosphate <=> Uracil + alpha-D-Ribose 1-phosphate (R01876, EC 2.4.2.3). Catalysed by uridine phosphorylase: LV716_16165.
- Uridine => UMP. dGTP + Uridine <=> dGDP + UMP (R01880). Catalysed by uridine kinase: udk.
- Uridine => UMP. dTTP + Uridine <=> dTDP + UMP (R02097). Catalysed by uridine kinase: udk.
- Uridine => UMP. dCTP + Uridine <=> dCDP + UMP (R02327). Catalysed by uridine kinase: udk.
- Uridine => UMP. dUTP + Uridine <=> dUDP + UMP (R02332). Catalysed by uridine kinase: udk.
- dUMP => Deoxyuridine. dUMP + H2O <=> Deoxyuridine + Orthophosphate (R02102, EC 3.1.3.5). Catalysed by 5'-nucleotidase: LV716_15185; 5'/3'-nucleotidase: surE.
- Deoxyuridine => dUMP. ATP + Deoxyuridine <=> ADP + dUMP (R02099, EC 2.7.1.21). Catalysed by thymidine kinase: LV716_08155.
- Deoxyuridine <=> Uracil. Deoxyuridine + Orthophosphate <=> Uracil + 2-Deoxy-D-ribose 1-phosphate (R02484, EC 2.4.2.3). Catalysed by uridine phosphorylase: LV716_16165.
- dTMP => Thymidine. dTMP + H2O <=> Thymidine + Orthophosphate (R01569, EC 3.1.3.5). Catalysed by 5'-nucleotidase: LV716_15185; 5'/3'-nucleotidase: surE.
- Thymidine => dTMP. ATP + Thymidine <=> ADP + dTMP (R01567, EC 2.7.1.21). Catalysed by thymidine kinase: LV716_08155.
- dTTP => dTMP. dTTP + H2O <=> dTMP + Diphosphate (R11323, EC 3.6.1.-). Catalysed by nucleoside triphosphate pyrophosphatase: LV716_17610.
- UTP => UMP. UTP + H2O <=> UMP + Diphosphate (R00662, EC 3.6.1.-). Catalysed by nucleoside triphosphate pyrophosphatase: LV716_17610.
- UTP => dUTP. UTP + Formate <=> dUTP + CO2 + H2O (R11635, EC 1.1.98.6). Catalysed by ribonucleoside-triphosphate reductase (formate): nrdD (LV716_16350).
- CTP => CMP. CTP + H2O <=> CMP + Diphosphate (R00515, EC 3.6.1.-). Catalysed by nucleoside triphosphate pyrophosphatase: LV716_17610.
- Cytidine => CMP. ATP + Cytidine <=> ADP + CMP (R00513, EC 2.7.1.48). Catalysed by uridine kinase: udk.
- CMP => Cytidine. CMP + H2O <=> Cytidine + Orthophosphate (R00511, EC 3.1.3.5). Catalysed by 5'-nucleotidase: LV716_15185; 5'/3'-nucleotidase: surE.
- Cytidine => CMP. UTP + Cytidine <=> UDP + CMP (R00516). Catalysed by uridine kinase: udk.
- CMP <=> CDP. ATP + CMP <=> ADP + CDP (R00512, EC 2.7.4.25). Catalysed by CMP/dCMP kinase: cmk (LV716_00620).
- dCMP => dUMP. dCMP + H2O <=> dUMP + Ammonia (R01663, EC 3.5.4.12). Catalysed by dCMP deaminase: LV716_06665.
- dCMP => Deoxycytidine. dCMP + H2O <=> Deoxycytidine + Orthophosphate (R01664, EC 3.1.3.5). Catalysed by 5'-nucleotidase: LV716_15185; 5'/3'-nucleotidase: surE.
- Deoxycytidine => dCMP. ATP + Deoxycytidine <=> ADP + dCMP (R01666, EC 2.7.1.74). Catalysed by deoxyadenosine/deoxycytidine kinase: LV716_03550.
- dCMP <=> dCDP. ATP + dCMP <=> ADP + dCDP (R01665, EC 2.7.4.25). Catalysed by CMP/dCMP kinase: cmk.
- 2'-Deoxy-5-hydroxymethylcytidine-5'-diphosphate => 2'-Deoxy-5-hydroxymethylcytidine-5'-triphosphate. 2'-Deoxy-5-hydroxymethylcytidine-5'-diphosphate + ATP <=> 2'-Deoxy-5-hydroxymethylcytidine-5'-triphosphate + ADP (R00139, EC 2.7.4.6). Catalysed by nucleoside-diphosphate kinase: LV716_13535.
- Deoxycytidine => Deoxyuridine. Deoxycytidine + H2O <=> Deoxyuridine + Ammonia (R02485, EC 3.5.4.5). Catalysed by cytidine deaminase: cdd (LV716_11490).
- Cytidine => CMP. GTP + Cytidine <=> GDP + CMP (R00517, EC 2.7.1.48). Catalysed by uridine kinase: udk.
- Cytidine => CMP. dATP + Cytidine <=> dADP + CMP (R01548). Catalysed by uridine kinase: udk.
- Cytidine => Uridine. Cytidine + H2O <=> Uridine + Ammonia (R01878, EC 3.5.4.5). Catalysed by cytidine deaminase: cdd.
- Cytidine => CMP. dGTP + Cytidine <=> dGDP + CMP (R02091). Catalysed by uridine kinase: udk.
- Cytidine => CMP. dCTP + Cytidine <=> dCDP + CMP (R02371). Catalysed by uridine kinase: udk.
- Cytidine => CMP. dUTP + Cytidine <=> dUDP + CMP (R02372). Catalysed by uridine kinase: udk.
- CTP => dCTP. CTP + Formate <=> dCTP + CO2 + H2O (R11636, EC 1.1.98.6). Catalysed by ribonucleoside-triphosphate reductase (formate): nrdD.
- 3'-UMP => Uridine. 3'-UMP + H2O <=> Uridine + Orthophosphate (R01877, EC 3.1.3.6). Catalysed by 5'/3'-nucleotidase: surE.
- 3'-CMP => Cytidine. 3'-CMP + H2O <=> Cytidine + Orthophosphate (R02370, EC 3.1.3.6). Catalysed by 5'/3'-nucleotidase: surE.

## Modules complete in this genome
- Deoxyribonucleotide biosynthesis, ADP/GDP/CDP/UDP => dATP/dGTP/dCTP/dUTP (M00053)
